One subsystem of KBase model GCF_001902315.1, a genome-scale metabolic model of Staphylococcus succinus: 4 reactions and 7 genes.
The model file names no subsystems; reactions are grouped by the subsystem or pathway that their identifiers have in BiGG, VMH, KEGG or MetaCyc, so a group may be only a fragment of its pathway.

1. D-arabino-hex-3-ulose-6-phosphate isomerase, EC 5.3.1.27
   D-arabino-6-Phospho-hex-3-ulose <-> D-fructose-6-phosphate  (cytosol)
   Genes: BK815_RS07460 and BK815_RS09445

2. ATP:D-fructose-6-phosphate 1-phosphotransferase, EC 2.7.1.11
   ATP + D-fructose-6-phosphate <-> ADP + H+ + D-fructose-1,6-bisphosphate  (cytosol)
   Genes: BK815_RS01885

3. D-Fructose-1,6-bisphosphate 1-phosphohydrolase, EC 3.1.3.11
   H2O + D-fructose-1,6-bisphosphate -> Phosphate + D-fructose-6-phosphate  (cytosol)
   Genes: BK815_RS11560

4. D-fructose-1,6-bisphosphate D-glyceraldehyde-3-phosphate-lyase (glycerone-phosphate-forming), EC 4.1.2.13
   D-fructose-1,6-bisphosphate <-> Glycerone-phosphate + Glyceraldehyde3-phosphate  (cytosol)
   Genes: (BK815_RS00175 and BK815_RS08930) or BK815_RS10700

Genes: BK815_RS01885, BK815_RS11560, BK815_RS00175, BK815_RS08930, BK815_RS10700, BK815_RS07460, BK815_RS09445

Subsystem: Methane metabolism